Cardiolipin Biosynthesis CL(10:0/i-12:0/i-16:0/19:0) (SMP0180534)

Organism: Homo sapiens
Category: Metabolic

Summary:
Cardiolipin (CL) is an important component of the inner mitochondrial membrane where it constitutes about 20% of the total lipid composition. It is essential for the optimal function of numerous enzymes that are involved in mitochondrial energy metabolism (Wikipedia). Cardiolipin biosynthesis occurs mainly in the mitochondria, but there also exists an alternative synthesis route for CDP-diacylglycerol that takes place in the endoplasmic reticulum. This second route may supplement this pathway. All membrane-localized enzymes are coloured dark green in the image. First, dihydroxyacetone phosphate (or glycerone phosphate) from glycolysis is used by the cytosolic enzyme glycerol-3-phosphate dehydrogenase [NAD(+)] to synthesize sn-glycerol 3-phosphate. Second, the mitochondrial outer membrane enzyme glycerol-3-phosphate acyltransferase esterifies an acyl-group to the sn-1 position of sn-glycerol 3-phosphate to form 1-acyl-sn-glycerol 3-phosphate (lysophosphatidic acid or LPA). Third, the enzyme 1-acyl-sn-glycerol-3-phosphate acyltransferase converts LPA into phosphatidic acid (PA or 1,2-diacyl-sn-glycerol 3-phosphate) by esterifying an acyl-group to the sn-2 position of the glycerol backbone. PA is then transferred to the inner mitochondrial membrane to continue cardiolipin synthesis. Fourth, magnesium-dependent phosphatidate cytidylyltransferase catalyzes the conversion of PA into CDP-diacylglycerol. Fifth, CDP-diacylglycerol--glycerol-3-phosphate 3-phosphatidyltransferase synthesizes phosphatidylglycerophosphate (PGP). Sixth, phosphatidylglycerophosphatase and protein-tyrosine phosphatase dephosphorylates PGP to form phosphatidylglycerol (PG). Last, cardiolipin synthase catalyzes the synthesis of cardiolipin by transferring a phosphatidyl group from a second CDP-diacylglycerol to PG. It requires a divalent metal cation cofactor.

References:
PMID 16678169, PMID 21173190, PMID 22409430, PMID 16460752, PMID 24549054, PMID 7772607, PMID 14702039, PMID 17974005